One subsystem of created_PA14_for_model_polisher (Linelili/Creation_Pipeline), a genome-scale metabolic model of Pseudomonas aeruginosa UCBPP-PA14: 17 reactions and 30 genes.

1. aldehyde dehydrogenase (acetaldehyde, NAD), EC 1.2.1.3, 1.2.1.5
   H2O + NAD + Acetaldehyde -> NADH + Acetate + 2 H+  (cytosol)
   Genes: PA14_38840 or PA14_11810 or PA14_02680 or PA14_70140
   KEGG R00710
   Note: *JAB 06/27/14 - correct cofactor usage according to MetaCyc citation for P. putida

2. acetate kinase, EC 2.7.2.1, 2.7.2.15
   ATP + Acetate + H+ <-> ADP + Acetylphosphate  (cytosol)
   Genes: PA14_53470 or PA14_15890 or PA14_53470
   KEGG R00315

3. acetyl-CoA synthetase, EC 6.2.1.1
   ATP + CoA + Acetate + H+ <-> PPi + AMP + Acetyl-CoA  (cytosol)
   Genes: PA14_31500 or PA14_62630 or PA14_52800
   KEGG R00235

4. Acetyl-CoA:carbon-dioxide ligase (ADP-forming), EC 6.4.1.2
   Acetyl-CoA + Carboxybiotin-carboxyl-carrier protein -> Malonyl-CoA + Holo-[carboxylase]  (cytosol)
   Genes: PA14_17270 and PA14_64100 and PA14_64110 and PA14_23860
   KEGG R04386
   Note: *JAB 12/19/13 from iBsu1103: Bsu2917+Bsu2916, Bsu gene mappings are wrong (peg to locus tag is offset somewhere, but gene identifiers and start sequence location seems to match)

5. glucose 6-phosphate dehydrogenase, EC 1.1.1.49
   NADP + D-glucose-6-phosphate <-> NADPH + H+ + 6-phospho-D-glucono-1-5-lactone  (cytosol)
   Genes: PA14_23070 or PA14_71800
   KEGG R00835
   Note: *JAB 06/20/14 - zwf shows much higher cofactor binding specificity for NADP, but higher enzyme activity when NAD is bound, leaving as NADP only for now

6. glucose 6-phosphate dehydrogenase (NAD+), EC 1.1.1.49
   NAD + D-glucose-6-phosphate <-> NADH + H+ + 6-phospho-D-glucono-1-5-lactone  (cytosol)
   Genes: PA14_23070 or PA14_71800
   Note: *JAB 06/29/14 - zwf shows much higher cofactor binding specificity for NADP, but higher enzyme activity when NAD is bound; Fuhrer and Sauer show NAD cofactor activity in P. fluorescens and theorize that dual isozyme specificities may help correct redox balance - P. fluorescens and P. aeruginosa genes are nearly identical (not sure which might prefer NAD, but is suspected)

7. lactaldehyde dehydrogenase, EC 1.2.1.21, 1.2.1.22
   H2O + NAD + L-Lactaldehyde <-> NADH + 2 H+ + L-Lactate  (cytosol)
   Genes: PA14_17400 or PA14_70140 or PA14_02680
   KEGG R01446

8. malic enzyme (NAD), EC 1.1.1.38, 1.1.1.39
   NAD + L-Malate -> NADH + CO2 + Pyruvate  (cytosol)
   Genes: PA14_66680 or PA14_19190
   KEGG R00214
   Note: *JAB 06/26/14 - no evidence of NAD cofactor utilization (closing reaction) Closed in the default model.

9. malic enzyme (NADP), EC 1.1.1.38, 1.1.1.39, 1.1.1.40, 4.1.1.3
   NADP + L-Malate <-> NADPH + CO2 + Pyruvate  (cytosol)
   Genes: PA14_66680 or PA14_19190
   KEGG R00216
   Note: *JAB 06/26/14 - experimental evidence of NADP cofactor utilization; *JCT 02/17/02 - changed to reversible

10. D-lactate dehydrogenase, EC 1.1.1.28
   NAD + D-Lactate <-> NADH + Pyruvate + H+  (cytosol)
   Genes: PA14_52270
   KEGG R00704

11. pyruvate kinase, EC 2.7.1.40
   Phosphate + AMP + Phosphoenolpyruvate + H+ <-> H2O + ATP + Pyruvate  (cytosol)
   Genes: PA14_56240 or PA14_45050
   KEGG R00200
   Note: *JAB 04/03/14 - made reversible to complete Entner-Doudoroff pathway, leaving rxn00147 forward only (synthase); * JCT 02/17/14 maybe this reaction is irreversible and rxn00147 is then responsible for the backward reaction?

12. phosphoenolpyruvate synthase, EC 2.7.9.2
   H2O + ATP + Pyruvate -> Phosphate + AMP + Phosphoenolpyruvate + H+  (cytosol)
   Genes: PA14_41670
   KEGG R00199
   Note: *JAB 02/04/14 - reverted to rev for some reason, changed back to irrev based on MetaCyc directionality and inaccurate loops created with phosphoenolpyruvate carboxylyase and carboxykinase *JAB 01/18/14 - changed to irrev on comparison with J2315 model for peptidoglycan synthesis

13. pyruvate oxidase, EC 1.2.5.1
   H2O + Pyruvate + Ubiquinone-8 -> CO2 + Acetate + Ubiquinol-8  (cytosol)
   Genes: PA14_69925
   Note: *PY 06/11/14 Changed rightarrow to rightarrow *JAB 04/16/14 - fixed ub8 ref; JAB 01/28/14 - bounds were incorrect (forcing opposite, incorrect irreversibility)

14. pyruvate oxidase, EC 1.2.5.1
   H2O + Pyruvate + Ubiquinone-9 -> cJB00125 + CO2 + Acetate  (cytosol)
   Genes: PA14_69925
   Note: *PY 06/11/14 Changed rightarrow to rightarrow *JAB 04/16/14 - ub8gequb9 fix; JAB 01/28/14 - bounds were incorrect (forcing opposite, incorrect irreversibility)

15. (S)-Malate:(acceptor) oxidoreductase, EC 1.1.5.4, 1.1.99.16
   FAD + L-Malate -> Oxaloacetate + FADH2  (cytosol)
   Genes: PA14_19470 or PA14_61400
   KEGG R01257
   Note: No major changes, no match in BM

16. oxaloacetate decarboxylase;, EC 1.1.1.38, 1.1.1.40, 4.1.1.3
   Oxaloacetate + H+ -> CO2 + Pyruvate  (cytosol)
   Genes: PA14_71720 and PA14_71740
   KEGG R00217
   Note: * JCT 02/17/14 added PA5436 to list of genes involved in this reaction

17. lactoylglutathione lyase, EC 4.4.1.5
   (R)-S-Lactoylglutathione <-> GSH + 2-Oxopropanal  (cytosol)
   Genes: PA14_18750 or PA14_55130 or PA14_67500
   KEGG R02530

Genes: PA14_38840, PA14_11810, PA14_02680, PA14_70140, PA14_23070, PA14_71800, PA14_17400, PA14_66680, PA14_19190, PA14_52270, PA14_19470, PA14_61400, PA14_53470, PA14_15890, PA14_31500, PA14_62630, PA14_52800, PA14_18750, PA14_55130, PA14_67500, PA14_56240, PA14_45050, PA14_71720, PA14_71740, PA14_41670, PA14_17270, PA14_64100, PA14_64110, PA14_23860, PA14_69925

Subsystem: Pyruvate metabolism